L-leucine degradation I in an organism or community that the file does not name
Subsystem of filtered-Reactions.tbl (DriesClose/Validation-PaRMMoSaHN), a genome-scale metabolic model of an organism or community that the file does not name. It holds 8 reactions and 5 genes.

reaction | equation | compartment | EC | gene rule | PMID
rxn00806_c0: L-Leucine:2-oxoglutarate aminotransferase | 2-Oxoglutarate + L-Leucine <-> L-Glutamate + 4MOP | cytosol | 2.6.1.42 | KMAKEL_03075 | -
rxn00903_c0: L-Valine:2-oxoglutarate aminotransferase | 2-Oxoglutarate + L-Valine <-> L-Glutamate + 3-Methyl-2-oxobutanoate | cytosol | 2.6.1.42 | KMAKEL_03075 | -
rxn01575_c0: L-Isoleucine:2-oxoglutarate aminotransferase | 2-Oxoglutarate + L-Isoleucine <-> L-Glutamate + 3MOP | cytosol | 2.6.1.42 | KMAKEL_03075 | -
rxn02269_c0: (S)-3-methyl-2-oxopentanoate:NAD+ 2-oxidoreductase (CoA-methylbutanoylating) | NAD + CoA + 3MOP -> CO2 + NADH + 2-Methylbutyryl-CoA | cytosol | 1.2.1.25 | - | -
rxn00899_c0: 3-methyl-2-oxobutanoate:NAD+ oxidoreductase (CoA-mehtylpropanoylating) | NAD + CoA + 3-Methyl-2-oxobutanoate -> CO2 + NADH + Isobutyryl-CoA | cytosol | 1.2.1.25 | - | -
rxn01207_c0: 4-methyl-2-oxopentanoate:NAD+ oxidoreductase (CoA-mehtylpropanoylating) | NAD + CoA + 4MOP -> CO2 + NADH + Isovaleryl-CoA | cytosol | 1.2.1.25 | - | -
rxn01504_c0: (S)-3-Hydroxy-3-methylglutaryl-CoA hydro-lyase (trans-3-methylglutaconyl-CoA-forming) | HMG-CoA <-> H2O + 3-Methylglutaconyl-CoA | cytosol | 4.2.1.18 | - | -
rxn02889_c0: 3-Methylcrotonoyl-CoA:carbon-dioxide ligase (ADP-forming) | ATP + H2CO3 + Dimethylacryloyl-CoA -> H+ + ADP + Phosphate + 3-Methylglutaconyl-CoA | cytosol | 6.4.1.4 | (KMAKEL_01430 or KMAKEL_15495 or KMAKEL_19630) and KMAKEL_21545 | -

Genes: KMAKEL_03075, KMAKEL_01430, KMAKEL_15495, KMAKEL_19630, KMAKEL_21545